Metabolic pathways - Solanum pennellii (part 11 of 14)
KEGG pathway spen01100
Organism: Solanum pennellii (Eukaryotes > Plants > Eudicots > Nightshade family)
Genes are placed on KEGG's reference pathway by orthology. The organism may not use every step.

## Further reactions
  Undecaprenyl-diphospho-N-acetylmuramoyl-L-alanyl-D-glutamyl-meso-2,6-diaminopimeloyl-D-alanyl-D-alanine <=> Undecaprenyl-diphospho-N-acetylmuramoyl-(N-acetylglucosamine)-L-alanyl-D-glutamyl-meso-2,6-diaminopimeloyl-D-alanyl-D-alanine. Undecaprenyl-diphospho-N-acetylmuramoyl-L-alanyl-D-glutamyl-meso-2,6-diaminopimeloyl-D-alanyl-D-alanine + UDP-N-acetyl-alpha-D-glucosamine <=> Undecaprenyl-diphospho-N-acetylmuramoyl-(N-acetylglucosamine)-L-alanyl-D-glutamyl-meso-2,6-diaminopimeloyl-D-alanyl-D-alanine + UDP (R05032, EC 2.4.1.227). Catalysed by UDP-N-acetylglucosamine--N-acetylmuramyl-(pentapeptide) pyrophosphoryl-undecaprenol N-acetylglucosamine transferase: 107015450.
  UDP-glucose <=> D-Glucose 1-phosphate. UDP-glucose + H2O <=> UMP + D-Glucose 1-phosphate (R00287, EC 3.6.1.9). Catalysed by ectonucleotide pyrophosphatase/phosphodiesterase family member 1/3: 107024026.
  Sucrose <=> D-Glucose + D-Fructose. Sucrose + H2O <=> D-Fructose + D-Glucose (R00801, EC 3.2.1.20, 3.2.1.26). Catalysed by alpha-glucosidase: 107009241, 107017896; beta-fructofuranosidase: 107001658, 107001722, 107014529, 107015392, 107023333, 107027292, 107029530, 107029797, 107031998, 107032067, 107032409; beta-fructofuranosidase: 107004475, 107004811, 107005081, 107008289, 107009180, 107009789, 107017758, 107023569.
  alpha,alpha-Trehalose <=> D-Glucose. alpha,alpha-Trehalose + H2O <=> 2 D-Glucose (R00010, EC 3.2.1.28). Catalysed by alpha,alpha-trehalase: 107028480.
  UDP-glucose <=> Sucrose. UDP-glucose + D-Fructose <=> UDP + Sucrose (R00806, EC 2.4.1.13). Catalysed by sucrose synthase: 107005525, 107010996, 107012422, 107026306, 107026596, 107029484.
  UDP-glucose <=> alpha,alpha'-Trehalose 6-phosphate. UDP-glucose + alpha-D-Glucose 6-phosphate <=> UDP + alpha,alpha'-Trehalose 6-phosphate (R02737, EC 2.4.1.15). Catalysed by trehalose 6-phosphate synthase/phosphatase: 107002576, 107004586, 107009051, 107011280, 107018222, 107020451, 107024143, 107025664, 107025941, 107028656.
  alpha,alpha'-Trehalose 6-phosphate <=> alpha,alpha-Trehalose. alpha,alpha'-Trehalose 6-phosphate + H2O <=> alpha,alpha-Trehalose + Orthophosphate (R02778, EC 3.1.3.12). Catalysed by trehalose 6-phosphate phosphatase: 107013774, 107015412, 107015762, 107016298, 107017079, 107018944, 107022632, 107027069; trehalose 6-phosphate synthase/phosphatase: 107002576, 107004586, 107009051, 107011280, 107018222, 107020451, 107024143, 107025664, 107025941, 107028656.
  Cellobiose <=> D-Glucose. Cellobiose + H2O <=> 2 D-Glucose (R00306, EC 3.2.1.21). Catalysed by beta-glucosidase: 107004880, 107014575, 107024880, 107025946, 107029593, 107029594; beta-glucosidase: 107004055, 107004069, 107008330, 107015268, 107018059, 107021465, 107021466, 107023124, 107023572, 107023690; beta-glucosidase: 107005835, 107010940, 107010941, 107010943, 107012971, 107014337, 107025444, 107026460.
  Cellulose <=> Cellodextrin. Cellulose + H2O <=> Cellulose + Cellodextrin (R11307, EC 3.2.1.4). Catalysed by endoglucanase: 107002898, 107003456, 107007581, 107008229, 107009551, 107011321, 107015111, 107020074, 107020372, 107022431, 107027065, 107028512, 107031341, 107031514, 114078240.
  Cellodextrin <=> Cellobiose. Cellodextrin + (n-2) H2O <=> (n-2) D-Glucose + Cellobiose (R02887, EC 3.2.1.21). Catalysed by beta-glucosidase: 107004880, 107014575, 107024880, 107025946, 107029593, 107029594; beta-glucosidase: 107004055, 107004069, 107008330, 107015268, 107018059, 107021465, 107021466, 107023124, 107023572, 107023690; beta-glucosidase: 107005835, 107010940, 107010941, 107010943, 107012971, 107014337, 107025444, 107026460.
  Cellodextrin <=> Cellobiose (R11308, EC 3.2.1.4). Catalysed by endoglucanase: 107002898, 107003456, 107007581, 107008229, 107009551, 107011321, 107015111, 107020074, 107020372, 107022431, 107027065, 107028512, 107031341, 107031514, 114078240.
  1,3-beta-D-Glucan <=> D-Glucose. 1,3-beta-D-Glucan + H2O <=> D-Glucose + 1,3-beta-D-Glucan (R00308, EC 3.2.1.39). Catalysed by glucan endo-1,3-beta-glucosidase 1/2/3: 107011211, 107018050, 107029045; glucan endo-1,3-beta-glucosidase 4: 107008136; glucan endo-1,3-beta-glucosidase 5/6: 107019117, 107020711, 107026620.
  beta-D-Glucoside <=> D-Glucose. beta-D-Glucoside + H2O <=> D-Glucose + ROH (R03527, EC 3.2.1.21). Catalysed by beta-glucosidase: 107004880, 107014575, 107024880, 107025946, 107029593, 107029594; beta-glucosidase: 107004055, 107004069, 107008330, 107015268, 107018059, 107021465, 107021466, 107023124, 107023572, 107023690; beta-glucosidase: 107005835, 107010940, 107010941, 107010943, 107012971, 107014337, 107025444, 107026460.
  UDP-glucuronate <=> UDP-apiose. UDP-glucuronate <=> UDP-apiose + CO2 (R01386). Catalysed by UDP-apiose/xylose synthase: 107004835, 107007749, 107023645.
  D-Glucuronolactone <=> D-Glucarate. D-Glucuronolactone + NAD+ + 2 H2O <=> D-Glucarate + NADH + H+ (R02957, EC 1.2.1.3). Catalysed by aldehyde dehydrogenase (NAD+): 107007514, 107008134, 107008790, 107011414, 107011716, 107014538, 107018675, 107023702, 107028772; aldehyde dehydrogenase family 7 member A1: 107014931.
  O-Succinyl-L-homoserine <=> 2-Oxobutanoate. O-Succinyl-L-homoserine + H2O <=> 2-Oxobutanoate + Succinate + Ammonia (R00999, EC 2.5.1.48). Catalysed by cystathionine gamma-synthase: 107011046.
  O-Succinyl-L-homoserine <=> L-Homocysteine. O-Succinyl-L-homoserine + Hydrogen sulfide <=> L-Homocysteine + Succinate (R01288, EC 2.5.1.48). Catalysed by cystathionine gamma-synthase: 107011046.
  (GlcNAc)3 (LFuc)1 (Man)3 (Asn)1 <=> (GlcNAc)3 (LFuc)2 (Man)3. GDP-L-fucose + G10770 <=> GDP + G05477 (R11318, EC 2.4.1.214). Catalysed by glycoprotein 3-alpha-L-fucosyltransferase: 107002790, 107004595.
  (GlcNAc)4 (Man)3 (Asn)1 <=> (GlcNAc)4 (Man)3 (Xyl)1 (Asn)1. UDP-D-xylose + G00015 <=> UDP + G00179 (R06016, EC 2.4.2.38). Catalysed by glycoprotein 2-beta-D-xylosyltransferase: 107024140.
  (GlcNAc)4 (Man)3 (Xyl)1 (Asn)1 <=> (GlcNAc)4 (LFuc)1 (Man)3 (Xyl)1 (Asn)1. GDP-L-fucose + G00179 <=> GDP + G13056 (R09318, EC 2.4.1.214). Catalysed by glycoprotein 3-alpha-L-fucosyltransferase: 107002790, 107004595.
  Indole-3-acetaldehyde <=> Indole-3-acetate. Indole-3-acetaldehyde + NAD+ + H2O <=> Indole-3-acetate + NADH + H+ (R02678, EC 1.2.1.3). Catalysed by aldehyde dehydrogenase (NAD+): 107007514, 107008134, 107008790, 107011414, 107011716, 107014538, 107018675, 107023702, 107028772; aldehyde dehydrogenase family 7 member A1: 107014931.
  Indolepyruvate <=> Indole-3-acetate. Indolepyruvate + NADPH + H+ + Oxygen <=> Indole-3-acetate + NADP+ + H2O + CO2 (R10181, EC 1.14.13.168). Catalysed by indole-3-pyruvate monooxygenase: 107021684, 107022601, 107022799, 107027249, 107030591, 107030662, 107030886, 107030935, 107031365.
  (Indol-3-yl)acetamide <=> Indole-3-acetate. (Indol-3-yl)acetamide + H2O <=> Indole-3-acetate + Ammonia (R03096, EC 3.5.1.4). Catalysed by amidase: 107002739, 107005110, 107008483, 114073955.
  Indolylmethylthiohydroximate <=> Indolylmethyl-desulfoglucosinolate. Indolylmethylthiohydroximate + UDP-glucose <=> Indolylmethyl-desulfoglucosinolate + UDP (R08164, EC 2.4.1.195). Catalysed by N-hydroxythioamide S-beta-glucosyltransferase: 107019146, 107019181.
  L-Tryptophan <=> Indolepyruvate. L-Tryptophan + Pyruvate <=> Indolepyruvate + L-Alanine (R10180, EC 2.6.1.99). Catalysed by L-tryptophan---pyruvate aminotransferase: 107012524, 107019794, 107020730, 107021555.
  3,4-Dihydroxy-L-phenylalanine <=> L-Tyrosine. Oxygen + 2 L-Tyrosine <=> 2 3,4-Dihydroxy-L-phenylalanine (R00031, EC 1.10.3.1). Catalysed by polyphenol oxidase: 107009413, 107027272, 107028061, 107028377, 107028378, 107028682, 107028683, 114078350.
  3,4-Dihydroxy-L-phenylalanine <=> Dopaquinone. Oxygen + 2 3,4-Dihydroxy-L-phenylalanine <=> 2 Dopaquinone + 2 H2O (R00045, EC 1.10.3.1). Catalysed by polyphenol oxidase: 107009413, 107027272, 107028061, 107028377, 107028378, 107028682, 107028683, 114078350.
  3-Hydroxyanthranilate <=> Cinnavalininate. 2 3-Hydroxyanthranilate + 4 Oxygen <=> Cinnavalininate + 2 Superoxide + 2 Hydrogen peroxide + 2 H+ (R02670, EC 1.11.1.6). Catalysed by catalase: 107007063, 107010222, 107015553.
  Nicotinate D-ribonucleotide <=> Nicotinate. Nicotinate D-ribonucleotide + Diphosphate + ADP + Orthophosphate <=> Nicotinate + 5-Phospho-alpha-D-ribose 1-diphosphate + ATP + H2O + H+ (R01724, EC 6.3.4.21). Catalysed by nicotinate phosphoribosyltransferase: 107010975, 107012078.
  Nicotinate <=> Nicotinamide. Nicotinamide + H2O <=> Nicotinate + Ammonia (R01268, EC 3.5.1.19). Catalysed by nicotinamidase: 107004695, 107027020; nicotinamidase: 107027279.
  Nicotinate D-ribonucleotide <=> Deamino-NAD+. Deamino-NAD+ + H2O <=> AMP + Nicotinate D-ribonucleotide (R03004, EC 3.6.1.22, 3.6.1.9). Catalysed by ectonucleotide pyrophosphatase/phosphodiesterase family member 1/3: 107024026; NAD+ diphosphatase: 107023591.
  Nicotinate D-ribonucleotide <=> Nicotinate D-ribonucleoside. Nicotinate D-ribonucleotide + H2O <=> Nicotinate D-ribonucleoside + Orthophosphate (R03346, EC 3.1.3.5, 3.1.3.-). Catalysed by 5'/3'-nucleotidase: 107015123, 107021838, 107022577, 107023071, 107029256; pyrimidine and pyridine-specific 5'-nucleotidase: 107013225.
  Nicotinate D-ribonucleoside <=> Nicotinate. Nicotinate D-ribonucleoside + H2O <=> Nicotinate + D-Ribose (R10046, EC 3.2.2.3). Catalysed by uridine nucleosidase: 107007587, 107031409.
  NAD+ <=> NADP+. ATP + NAD+ <=> ADP + NADP+ (R00104, EC 2.7.1.23). Catalysed by NAD+ kinase: 107003502, 107006552, 107023166, 107024303.
  NAD+ <=> Nicotinamide. NAD+ + Histone N6-acetyl-L-lysine + H2O <=> Nicotinamide + Histone-L-lysine + O-Acetyl-ADP-ribose + H+ (R10633, EC 2.3.1.286). Catalysed by NAD-dependent protein deacetylase/lipoamidase sirtuin 4: 107018430; NAD-dependent protein deacetylase sirtuin 6: 107024387.
  NAD+ <=> Nicotinamide. NAD+ + Protein N6-acetyl-L-lysine + H2O <=> Nicotinamide + Protein lysine + O-Acetyl-ADP-ribose + H+ (R10634, EC 2.3.1.286). Catalysed by NAD-dependent protein deacetylase/lipoamidase sirtuin 4: 107018430; NAD-dependent protein deacetylase sirtuin 6: 107024387.
  dGDP <=> dGTP. dGTP + Pyruvate <=> dGDP + Phosphoenolpyruvate (R01858, EC 2.7.1.40). Catalysed by pyruvate kinase: 107002489, 107004573, 107008234, 107008384, 107014535, 107017677, 107023138, 107026752, 107029266, 107031147.
  dGDP <=> dGMP. ATP + dGMP <=> ADP + dGDP (R02090, EC 2.7.4.8). Catalysed by guanylate kinase: 107002962, 107015188, 107032404.
  dCDP <=> dCMP. ATP + dCMP <=> ADP + dCDP (R01665, EC 2.7.4.14). Catalysed by UMP-CMP kinase: 107008008, 107012375, 107027213.
  dCDP <=> dCMP. dCDP + H2O <=> dCMP + Orthophosphate (R01667, EC 3.6.1.12). Catalysed by dCTP diphosphatase: 107022715, 107022856, 107030584, 107030710.
  Links Enzyme N6-(lipoyl)lysine + 4-Methyl-2-oxopentanoate and [Dihydrolipoyllysine-residue (2-methylpropanoyl)transferase] S-(3-methylbutanoyl)dihydrolipoyllysine. 4-Methyl-2-oxopentanoate + Enzyme N6-(lipoyl)lysine <=> [Dihydrolipoyllysine-residue (2-methylpropanoyl)transferase] S-(3-methylbutanoyl)dihydrolipoyllysine + CO2 (R01702, EC 1.2.4.4). Catalysed by 2-oxoisovalerate dehydrogenase E1 component subunit alpha: 107018340, 107020571, 107021536, 107022766; 2-oxoisovalerate dehydrogenase E1 component subunit beta: 107008312.
  (22S)-22-Hydroxycampest-4-en-3-one <=> Campest-4-en-3-one. Campest-4-en-3-one + Oxygen + [Reduced NADPH---hemoprotein reductase] <=> (22S)-22-Hydroxycampest-4-en-3-one + [Oxidized NADPH---hemoprotein reductase] + H2O (R07452, EC 1.14.14.178). Catalysed by steroid 22S-hydroxylase: 107009445; steroid 22S-hydroxylase: 107010789, 107024375.
  22alpha-Hydroxy-5alpha-campestan-3-one <=> 5alpha-Campestan-3-one. 5alpha-Campestan-3-one + Oxygen + [Reduced NADPH---hemoprotein reductase] <=> 22alpha-Hydroxy-5alpha-campestan-3-one + [Oxidized NADPH---hemoprotein reductase] + H2O (R07453, EC 1.14.14.178). Catalysed by steroid 22S-hydroxylase: 107009445; steroid 22S-hydroxylase: 107010789, 107024375.
  5alpha-Campestan-3-one <=> Campest-4-en-3-one. Campest-4-en-3-one + NADPH + H+ <=> 5alpha-Campestan-3-one + NADP+ (R07429, EC 1.3.1.22). Catalysed by steroid 5-alpha-reductase: 107029686, 107032190.
  6-Deoxoteasterone <=> 6-Deoxocathasterone. 6-Deoxocathasterone + Oxygen <=> 6-Deoxoteasterone + H2O (R07448, EC 1.14.-.-). Catalysed by 3-epi-6-deoxocathasterone 23-monooxygenase: 107009038; 3-epi-6-deoxocathasterone 23-monooxygenase: 107014078.
  3-Dehydro-6-deoxoteasterone <=> 6-Deoxoteasterone. 6-Deoxoteasterone + [Reduced NADPH---hemoprotein reductase] + Oxygen <=> 3-Dehydro-6-deoxoteasterone + [Oxidized NADPH---hemoprotein reductase] + 2 H2O (R12965, EC 1.14.19.79). Catalysed by 3beta,22alpha-dihydroxysteroid 3-dehydrogenase: 107023593.
  1,4-beta-D-Mannan <=> D-Mannose. 1,4-beta-D-Mannan + (n-1) H2O <=> n D-Mannose (R01332, EC 3.2.1.78). Catalysed by mannan endo-1,4-beta-mannosidase: 107002301, 107003334, 107006831, 107009983, 107010786, 107011811, 107015084, 107015094, 107015645, 107022403, 107022404, 107022896, 107026054, 107031867.
  GDP-mannose <=> GDP-L-gulose (R07672, EC 5.1.3.18). Catalysed by GDP-D-mannose 3', 5'-epimerase: 107006921, 107031214.
  GDP-L-gulose <=> GDP-L-galactose (R07673, EC 5.1.3.-). Catalysed by GDP-D-mannose 3', 5'-epimerase: 107006921, 107031214.
  Ascorbate <=> Dehydroascorbate. Oxygen + 2 Ascorbate <=> 2 Dehydroascorbate + 2 H2O (R00068, EC 1.10.3.3). Catalysed by L-ascorbate oxidase: 107003297, 107004828, 107010225, 107012865, 107013548, 107013895, 107019029.
  Ascorbate <=> Monodehydroascorbate. NAD+ + 2 Ascorbate <=> NADH + 2 Monodehydroascorbate + H+ (R00095, EC 1.6.5.4). Catalysed by monodehydroascorbate reductase (NADH): 107011268, 107028810, 107031233.
  Ascorbate <=> Dehydroascorbate. Ascorbate + Hydrogen peroxide <=> Dehydroascorbate + 2 H2O (R00644, EC 1.11.1.11). Catalysed by L-ascorbate peroxidase: 107005028, 107007774, 107008867, 107009391, 107023536, 107023623, 107023881, 107029071, 107029646, 107029648.
  Ascorbate <=> Dehydroascorbate. Dehydroascorbate + 2 Glutathione <=> Glutathione disulfide + Ascorbate (R01108, EC 1.8.5.1). Catalysed by glutathione dehydrogenase/transferase: 107004866, 107020618.
  Ascorbate <=> Monodehydroascorbate. 2 Ascorbate + Hydrogen peroxide <=> 2 Monodehydroascorbate + 2 H2O (R09540, EC 1.11.1.11). Catalysed by L-ascorbate peroxidase: 107005028, 107007774, 107008867, 107009391, 107023536, 107023623, 107023881, 107029071, 107029646, 107029648.
  Formate <=> CO2. Formate + NAD+ <=> H+ + CO2 + NADH (R00519, EC 1.17.1.9). Catalysed by formate dehydrogenase: 107011544.
  Oxalate <=> Oxalyl-CoA. ATP + Oxalate + CoA <=> AMP + Diphosphate + Oxalyl-CoA (R01558, EC 6.2.1.8). Catalysed by oxalate---CoA ligase: 107014510, 107023104.
  4-Guanidinobutanamide <=> 4-Guanidinobutanoate. 4-Guanidinobutanamide + H2O <=> 4-Guanidinobutanoate + Ammonia (R03180, EC 3.5.1.4). Catalysed by amidase: 107002739, 107005110, 107008483, 114073955.
  Indole <=> L-Tryptophan. L-Serine + Indole <=> L-Tryptophan + H2O (R00674, EC 4.2.1.20). Catalysed by tryptophan synthase alpha chain: 107001745; tryptophan synthase beta chain: 107002037, 107002507, 107025901; tryptophan synthase beta chain: 107007604.
  Pyridoxal phosphate <=> Pyridoxamine phosphate. Pyridoxamine phosphate + H2O + Oxygen <=> Pyridoxal phosphate + Ammonia + Hydrogen peroxide (R00277, EC 1.4.3.5). Catalysed by pyridoxamine 5'-phosphate oxidase: 107018571.
  Pyridoxamine phosphate <=> Pyridoxamine. ATP + Pyridoxamine <=> ADP + Pyridoxamine phosphate (R02493, EC 2.7.1.35). Catalysed by pyridoxine kinase: 107012030.
  Pyridoxamine phosphate <=> Pyridoxamine. Pyridoxamine + Orthophosphate <=> Pyridoxamine phosphate + H2O (R02494, EC 3.1.3.74). Catalysed by pyridoxal phosphate phosphatase PHOSPHO2: 107012413, 107014044, 107022735, 107022747, 107022852, 107024218.
  D-Gluconic acid <=> 6-Phospho-D-gluconate. ATP + D-Gluconic acid <=> ADP + 6-Phospho-D-gluconate (R01737, EC 2.7.1.12). Catalysed by gluconokinase: 107002380.
  O-Phospho-L-serine <=> L-Cysteine. O-Phospho-L-serine + Hydrogen sulfide <=> L-Cysteine + Orthophosphate (R07274, EC 2.5.1.47). Catalysed by cysteine synthase: 107008428, 107024362, 107027739, 107028344, 107028355, 107028536, 107031307.
  N-Formyl-4-amino-5-aminomethyl-2-methylpyrimidine <=> 4-Amino-5-aminomethyl-2-methylpyrimidine. N-Formyl-4-amino-5-aminomethyl-2-methylpyrimidine + H2O <=> 4-Amino-5-aminomethyl-2-methylpyrimidine + Formate (R11313, EC 3.5.1.-). Catalysed by formylaminopyrimidine deformylase / aminopyrimidine aminohydrolase: 107003378, 107004327.
  4-Amino-5-aminomethyl-2-methylpyrimidine <=> 4-Amino-5-hydroxymethyl-2-methylpyrimidine. 4-Amino-5-aminomethyl-2-methylpyrimidine + H2O <=> 4-Amino-5-hydroxymethyl-2-methylpyrimidine + Ammonia (R09993, EC 3.5.99.-). Catalysed by formylaminopyrimidine deformylase / aminopyrimidine aminohydrolase: 107003378, 107004327; thiamine phosphate phosphatase / amino-HMP aminohydrolase: 107018403, 107020075, 107031166.
  Androstenedione <=> 5alpha-Androstane-3,17-dione. 5alpha-Androstane-3,17-dione + NADP+ <=> Androstenedione + NADPH + H+ (R10242, EC 1.3.1.22). Catalysed by 3-oxo-5-alpha-steroid 4-dehydrogenase 3 / polyprenol reductase: 107007858.
  Estrone <=> Estradiol-17beta. Estradiol-17beta + NAD+ <=> Estrone + NADH + H+ (R02352, EC 1.1.1.62). Catalysed by 17beta-estradiol 17-dehydrogenase / very-long-chain 3-oxoacyl-CoA reductase: 107010971, 107018940.
  Estriol <=> 16alpha-Hydroxyestrone. Estriol + NAD+ <=> 16alpha-Hydroxyestrone + NADH + H+ (R04681, EC 1.1.1.62). Catalysed by 17beta-estradiol 17-dehydrogenase / very-long-chain 3-oxoacyl-CoA reductase: 107010971, 107018940.
  Estriol <=> 16alpha-Hydroxyestrone. Estriol + NADP+ <=> 16alpha-Hydroxyestrone + NADPH + H+ (R04682, EC 1.1.1.62). Catalysed by 17beta-estradiol 17-dehydrogenase / very-long-chain 3-oxoacyl-CoA reductase: 107010971, 107018940.
  Estrone <=> Estradiol-17beta. Estradiol-17beta + NADP+ <=> Estrone + NADPH + H+ (R02353, EC 1.1.1.62). Catalysed by 17beta-estradiol 17-dehydrogenase / very-long-chain 3-oxoacyl-CoA reductase: 107010971, 107018940.
  Thymidine <=> dTMP. ATP + Thymidine <=> ADP + dTMP (R01567, EC 2.7.1.21). Catalysed by thymidine kinase: 107003065, 107003296.
  dTMP <=> dTDP. dTDP + H2O <=> dTMP + Orthophosphate (R02092, EC 3.6.1.5). Catalysed by apyrase: 107020755; apyrase: 107007410, 107008956, 107010762, 107028796, 107030775.
  dTDP <=> dTTP. dTTP + H2O <=> dTDP + Orthophosphate (R02095, EC 3.6.1.5). Catalysed by apyrase: 107020755; apyrase: 107007410, 107008956, 107010762, 107028796, 107030775.
  dTTP <=> dTMP. dTTP + H2O <=> dTMP + Diphosphate (R11323, EC 3.6.1.9). Catalysed by ectonucleotide pyrophosphatase/phosphodiesterase family member 1/3: 107024026.
  Thymidine <=> dTMP. dTMP + H2O <=> Thymidine + Orthophosphate (R01569, EC 3.1.3.5, 3.1.3.89). Catalysed by 5'/3'-nucleotidase: 107015123, 107021838, 107022577, 107023071, 107029256; 5'-deoxynucleotidase: 107018743, 107024151.
  8-Amino-7-oxononanoate <=> 7,8-Diaminononanoate. Spermidine + 8-Amino-7-oxononanoate <=> N-(3-Aminopropyl)-4-aminobutanal + 7,8-Diaminononanoate (R13517, EC 2.6.1.127). Catalysed by bifunctional dethiobiotin synthetase / spermidine---8-amino-7-oxononanoate transaminase: 107026492.
  7,8-Diaminononanoate <=> 8-Amino-7-(carboxyamino)nonanoate. 7,8-Diaminononanoate + CO2 <=> 8-Amino-7-(carboxyamino)nonanoate (R12933, EC 6.3.3.3). Catalysed by bifunctional dethiobiotin synthetase / spermidine---8-amino-7-oxononanoate transaminase: 107026492.
  Biotin <=> Biotinyl-5'-AMP. ATP + Biotin <=> Diphosphate + Biotinyl-5'-AMP (R01074, EC 6.3.4.10, 6.3.4.11, 6.3.4.15, 6.3.4.9). Catalysed by biotin---protein ligase: 107003210.
  Biotinyl-5'-AMP <=> Holo-[carboxylase]. Biotinyl-5'-AMP + Apo-[carboxylase] <=> AMP + Holo-[carboxylase] (R05145, EC 6.3.4.10, 6.3.4.11, 6.3.4.15, 6.3.4.9). Catalysed by biotin---protein ligase: 107003210.
  Allantoate <=> (S)-Ureidoglycine. Allantoate + H2O <=> (S)-Ureidoglycine + Ammonia + CO2 (R02423, EC 3.5.3.9). Catalysed by allantoate deiminase: 107011660.
  (S)-Ureidoglycine <=> (S)-Ureidoglycolate. (S)-Ureidoglycine + H2O <=> (S)-Ureidoglycolate + Ammonia (R05554, EC 3.5.3.26). Catalysed by (S)-ureidoglycine aminohydrolase: 107026852.
  (S)-Ureidoglycolate <=> Ammonia + Glyoxylate. (S)-Ureidoglycolate + H2O <=> Glyoxylate + 2 Ammonia + CO2 (R00469, EC 3.5.1.116). Catalysed by ureidoglycolate amidohydrolase: 107029269.
  Urea <=> HCO3-. Urea + 2 H2O <=> HCO3- + 2 Ammonia (R13420, EC 3.5.1.5). Catalysed by urease: 107020470.
  HCO3- <=> CO2. HCO3- + H+ <=> CO2 + H2O (R10092, EC 4.2.1.1). Catalysed by carbonic anhydrase: 107010376, 107011097, 107020627, 107029158; carbonic anhydrase: 107001879, 107004163, 107022491, 107022880, 107022958, 107029905, 107031706, 107031962.
  ADP-glucose <=> D-Glucose 1-phosphate. ADP-glucose + H2O <=> AMP + D-Glucose 1-phosphate (R00951, EC 3.6.1.21). Catalysed by ADP-sugar diphosphatase: 107028363.
  Starch <=> Dextrin. Starch <=> Dextrin + Maltose (R02112, EC 3.2.1.1, 3.2.1.2). Catalysed by alpha-amylase: 107011043, 107013022, 107015618, 107019828; beta-amylase: 107005078, 107026418, 107026703, 107028711, 107028831, 107029104, 107031268.
  Maltodextrin <=> Maltose. Maltodextrin + H2O <=> Maltose (R11262, EC 3.2.1.1, 3.2.1.2). Catalysed by alpha-amylase: 107011043, 107013022, 107015618, 107019828; beta-amylase: 107005078, 107026418, 107026703, 107028711, 107028831, 107029104, 107031268.
  Maltose <=> D-Glucose. Maltose + H2O <=> 2 D-Glucose (R00028, EC 3.2.1.20). Catalysed by alpha-glucosidase: 107009241, 107017896.
  Maltose <=> D-Glucose. Amylose + n D-Glucose <=> n Maltose (R05196, EC 2.4.1.25). Catalysed by 4-alpha-glucanotransferase: 107017855.
  6-Pyruvoyltetrahydropterin <=> 6-Lactoyl-5,6,7,8-tetrahydropterin. 6-Lactoyl-5,6,7,8-tetrahydropterin + NADP+ <=> 6-Pyruvoyltetrahydropterin + NADPH + H+ (R04285, EC 1.1.1.184). Catalysed by carbonyl reductase 1: 107006389, 107013752, 107014799, 107023668.
  7,8-Dihydrobiopterin <=> Sepiapterin. 7,8-Dihydrobiopterin + NADP+ <=> Sepiapterin + NADPH + H+ (R02975, EC 1.1.1.184). Catalysed by carbonyl reductase 1: 107006389, 107013752, 107014799, 107023668.
  4a-Hydroxytetrahydrobiopterin <=> Dihydrobiopterin. 4a-Hydroxytetrahydrobiopterin <=> Dihydrobiopterin + H2O (R04734, EC 4.2.1.96). Catalysed by 4a-hydroxytetrahydrobiopterin dehydratase: 107008996, 107015019.
  Naringenin <=> Naringenin 7-O-beta-D-glucoside. Naringenin 7-O-beta-D-glucoside + H2O <=> Naringenin + beta-D-Glucose (R13081, EC 3.2.1.21). Catalysed by beta-glucosidase: 107004055, 107004069, 107008330, 107015268, 107018059, 107021465, 107021466, 107023124, 107023572, 107023690; beta-glucosidase: 107005835, 107010940, 107010941, 107010943, 107012971, 107014337, 107025444, 107026460.
  Apigenin <=> Luteolin. Apigenin + [Reduced NADPH---hemoprotein reductase] + Oxygen <=> Luteolin + [Oxidized NADPH---hemoprotein reductase] + H2O (R06537, EC 1.14.14.82). Catalysed by flavonoid 3'-monooxygenase: F3'H.
  Tyramine <=> 4-Hydroxyphenylacetaldehyde. Tyramine + H2O + Oxygen <=> 4-Hydroxyphenylacetaldehyde + Ammonia + Hydrogen peroxide (R02382, EC 1.4.3.21). Catalysed by primary-amine oxidase: 107012994, 107020357, 107022669, 107027112, 107028398, 107030474, 107030611.
  Very-long-chain acyl-CoA <=> Very-long-chain trans-2,3-dehydroacyl-CoA. Very-long-chain acyl-CoA + NADP+ <=> Very-long-chain trans-2,3-dehydroacyl-CoA + NADPH + H+ (R10828, EC 1.3.1.93). Catalysed by very-long-chain enoyl-CoA reductase: 107020319.
  1,3-Diaminopropane <=> 3-Aminopropanal. 1,3-Diaminopropane + Oxygen + H2O <=> 3-Aminopropanal + Ammonia + Hydrogen peroxide (R03139, EC 1.4.3.21). Catalysed by primary-amine oxidase: 107012994, 107020357, 107022669, 107027112, 107028398, 107030474, 107030611.
  (S)-4-Hydroxymandelonitrile <=> Dhurrin. Dhurrin + H2O <=> (S)-4-Hydroxymandelonitrile + beta-D-Glucose (R10035, EC 3.2.1.21). Catalysed by beta-glucosidase: 107004880, 107014575, 107024880, 107025946, 107029593, 107029594; beta-glucosidase: 107004055, 107004069, 107008330, 107015268, 107018059, 107021465, 107021466, 107023124, 107023572, 107023690; beta-glucosidase: 107005835, 107010940, 107010941, 107010943, 107012971, 107014337, 107025444, 107026460.
  Sphinganine <=> Sphinganine 1-phosphate. ATP + Sphinganine <=> ADP + Sphinganine 1-phosphate (R02976, EC 2.7.1.91). Catalysed by sphingosine kinase: 107008754, 107012868.
  Sphinganine 1-phosphate <=> Ethanolamine phosphate. Sphinganine 1-phosphate <=> Ethanolamine phosphate + Hexadecanal (R02464, EC 4.1.2.27). Catalysed by sphinganine-1-phosphate aldolase: 107018522.
  Sphinganine <=> Dihydroceramide. Dihydroceramide + H2O <=> Fatty acid + Sphinganine (R06518, EC 3.5.1.23). Catalysed by dihydroceramidase: 107019053, 107031739; neutral ceramidase: 107014399, 107017075.
  Dihydroceramide <=> Phytoceramide. Dihydroceramide + 2 Ferrocytochrome b5 + Oxygen + 2 H+ <=> Phytoceramide + 2 Ferricytochrome b5 + H2O (R06526, EC 1.14.18.5). Catalysed by sphinganine C4-monooxygenase: 107001981, 107015659, 107018663.
  Sphinganine <=> Phytosphingosine. Sphinganine + 2 Ferrocytochrome b5 + Oxygen + 2 H+ <=> Phytosphingosine + 2 Ferricytochrome b5 + H2O (R06525, EC 1.14.18.5). Catalysed by sphinganine C4-monooxygenase: 107001981, 107015659, 107018663.
  Phytosphingosine <=> Phytoceramide. Phytoceramide + H2O <=> Fatty acid + Phytosphingosine (R06528, EC 3.5.1.23). Catalysed by neutral ceramidase: 107014399, 107017075.
  N-Acylsphingosine <=> Ceramide 1-phosphate. ATP + N-Acylsphingosine <=> ADP + Ceramide 1-phosphate (R01495, EC 2.7.1.138). Catalysed by ceramide kinase: 107018695.
  N-Acylsphingosine <=> Sphingosine. Acyl-CoA + Sphingosine <=> CoA + N-Acylsphingosine (R01496, EC 2.3.1.291, 2.3.1.297). Catalysed by very-long-chain ceramide synthase: 107012235, 107014650, 107020389; ceramide synthase: 107013278.
  N-Acylsphingosine <=> Glucosylceramide. Glucosylceramide + H2O <=> D-Glucose + N-Acylsphingosine (R01498, EC 3.2.1.45). Catalysed by non-lysosomal glucosylceramidase: 107002832, 107007964, 107031372.
  S-(Hydroxymethyl)glutathione <=> S-Formylglutathione. S-(Hydroxymethyl)glutathione + NAD+ <=> S-Formylglutathione + NADH + H+ (R06983, EC 1.1.1.284). Catalysed by S-(hydroxymethyl)glutathione dehydrogenase / alcohol dehydrogenase: 107002967, 107005347, 107012913, 107015605, 107017212, 107017227, 107017243, 107031395.
  S-Formylglutathione <=> Formate. S-Formylglutathione + H2O <=> Formate + Glutathione (R00527, EC 3.1.2.12). Catalysed by S-formylglutathione hydrolase: 107018279.
  (GlcNAc)2 (Man)5 (Asn)1 <=> (GlcNAc)3 (Man)5 (Asn)1. UDP-N-acetyl-D-glucosamine + G00012 <=> UDP + G00013 (R05983, EC 2.4.1.101). Catalysed by alpha-1,3-mannosyl-glycoprotein beta-1,2-N-acetylglucosaminyltransferase: 107008139.
  D-Galacturonate <=> 1-Phospho-alpha-D-galacturonate. ATP + D-Galacturonate <=> ADP + 1-Phospho-alpha-D-galacturonate (R01980, EC 2.7.1.44). Catalysed by galacturonokinase: 107026106.
  Molybdoenzyme molybdenum cofactor <=> Thio-molybdenum cofactor. Molybdoenzyme molybdenum cofactor + L-Cysteine + Reduced acceptor + H+ <=> Thio-molybdenum cofactor + L-Alanine + H2O + Acceptor (R11583, EC 2.8.1.9). Catalysed by molybdenum cofactor sulfurtransferase: 107026467.
  Dopamine <=> 3,4-Dihydroxyphenylacetaldehyde. Dopamine + H2O + Oxygen <=> 3,4-Dihydroxyphenylacetaldehyde + Ammonia + Hydrogen peroxide (R04300, EC 1.4.3.21). Catalysed by primary-amine oxidase: 107012994, 107020357, 107022669, 107027112, 107028398, 107030474, 107030611.
  gamma-L-Glutamyl-L-cysteine <=> 5-Oxoproline + L-Cysteine (R02743, EC 4.3.2.9). Catalysed by gamma-glutamylcyclotransferase, plant: 107003194, 107005374, 107026636.
  5-Oxoproline <=> L-Glutamate. ATP + 5-Oxoproline + 2 H2O <=> ADP + Orthophosphate + L-Glutamate (R00251, EC 3.5.2.9). Catalysed by 5-oxoprolinase (ATP-hydrolysing): 107031363.
